One subsystem of BC07_35 (blhansen/GEM_method_review), a genome-scale metabolic model of an organism or community that the file does not name: 3 reactions and 16 genes.
The model file names no subsystems; reactions are grouped by the subsystem or pathway that their identifiers have in BiGG, VMH, KEGG or MetaCyc, so a group may be only a fragment of its pathway.

1. GalNAc transferase, Golgi apparatus
   protein-linked serine or threonine residue (O-glycosylation site) + UDP-N-acetyl-D-galactosamine(2-) => 0.2 Tn antigen + H+ + UDP(3-)  (Golgi apparatus)
   Genes: HGNC:19873 or HGNC:19875 or HGNC:19877 or HGNC:21531 or HGNC:22946 or HGNC:23242 or HGNC:4123 or HGNC:4124 or HGNC:4125 or HGNC:4126 or HGNC:4127 or HGNC:4128 or HGNC:4129 or HGNC:4130 or HGNC:4131

2. Core 6 beta-GlcNAc-transferase A, Golgi apparatus
   Tn antigen + UDP-N-acetyl-alpha-D-glucosamine(2-) => Core 6 + H+ + UDP(3-)  (Golgi apparatus)
   Genes: HGNC:4203

3. N-acetylgalactosamine 4-beta-galactosyltransferase, Golgi apparatus
   Core 6 + UDP-D-galactose(2-) => F1alpha + H+ + UDP(3-)  (Golgi apparatus)

Genes: HGNC:4203, HGNC:19873, HGNC:19875, HGNC:19877, HGNC:21531, HGNC:22946, HGNC:23242, HGNC:4123, HGNC:4124, HGNC:4125, HGNC:4126, HGNC:4127, HGNC:4128, HGNC:4129, HGNC:4130, HGNC:4131

Subsystem: O-Glycan biosynthesis